One subsystem of GCA_000011065.1 (dienerlab/2026_strain_course), a genome-scale metabolic model of an organism or community that the file does not name: 20 reactions and 4 genes.

1. Adenosine aminohydrolase, EC 3.5.4.4
   H+ + H2O + Adenosine => NH3 + Inosine  (cytosol)
   Genes: AE015928_1_4502
   KEGG R01560; MetaNetX MNXR95432

2. inosine:phosphate alpha-D-ribosyltransferase, EC 2.4.2.1
   Phosphate + Inosine <=> Ribose 1-phosphate + HYXN  (cytosol)
   Genes: AE015928_1_1929 or AE015928_1_4502
   KEGG R01863; MetaNetX MNXR103347

3. IMP:diphosphate phospho-D-ribosyltransferase, EC 2.4.2.8
   PRPP + HYXN => H+ + PPi + IMP  (cytosol)
   KEGG R01132; MetaNetX MNXR100752

4. Deoxyinosine:orthophosphate ribosyltransferase, EC 2.4.2.1
   Phosphate + Deoxyinosine <=> HYXN + deoxyribose-1-phosphate  (cytosol)
   Genes: AE015928_1_1929 or AE015928_1_4502
   KEGG R02748; MetaNetX MNXR103348

5. Deoxyguanosine:orthophosphate ribosyltransferase, EC 2.4.2.1
   Phosphate + Deoxyguanosine <=> Guanine + deoxyribose-1-phosphate  (cytosol)
   Genes: AE015928_1_1929 or AE015928_1_4502
   KEGG R01969; MetaNetX MNXR103346

6. GMP:diphosphate 5-phospho-alpha-D-ribosyltransferase, EC 2.4.2.22
   PRPP + Guanine => H+ + PPi + GMP  (cytosol)
   Genes: AE015928_1_3350
   KEGG R01229; MetaNetX MNXR100409

7. guanosine:phosphate alpha-D-ribosyltransferase, EC 2.4.2.1
   Phosphate + Guanosine <=> Ribose 1-phosphate + Guanine  (cytosol)
   Genes: AE015928_1_1929 or AE015928_1_4502
   KEGG R02147; MetaNetX MNXR103345

8. Adenosine:phosphate alpha-D-ribosyltransferase, EC 2.4.2.1
   Phosphate + Adenosine <=> Adenine + Ribose 1-phosphate  (cytosol)
   Genes: AE015928_1_1929 or AE015928_1_4502
   KEGG R01561; MetaNetX MNXR103343

9. AMP:diphosphate phospho-D-ribosyltransferase, EC 2.4.2.7
   PRPP + Adenine => H+ + AMP + PPi  (cytosol)
   Genes: AE015928_1_3350
   KEGG R00190; MetaNetX MNXR95482

10. Deoxyadenosine:orthophosphate ribosyltransferase, EC 2.4.2.1
   Phosphate + Deoxyadenosine <=> Adenine + deoxyribose-1-phosphate  (cytosol)
   Genes: AE015928_1_1929 or AE015928_1_4502
   KEGG R02557; MetaNetX MNXR103344

11. deoxyuridine:orthophosphate 2-deoxy-D-ribosyltransferase, EC 2.4.2.1
   Phosphate + Deoxyuridine <=> Uracil + deoxyribose-1-phosphate  (cytosol)
   Genes: AE015928_1_1929 or AE015928_1_4502
   KEGG R02484; MetaNetX MNXR97818

12. purine-nucleoside:phosphate ribosyltransferase, EC 2.4.2.1
   Phosphate + Nebularine <=> Ribose 1-phosphate + Purine  (cytosol)
   Genes: AE015928_1_1929 or AE015928_1_4502
   KEGG R08368; MetaNetX MNXR103350

13. N-Ribosylnicotinamide:orthophosphate ribosyltransferase, EC 2.4.2.1
   Phosphate + N-Ribosylnicotinamide => H+ + Ribose 1-phosphate + Nicotinamide  (cytosol)
   Genes: AE015928_1_1929 or AE015928_1_4502
   KEGG R02294; MetaNetX MNXR103048

14. Nicotinate D-ribonucleoside:orthophosphate ribosyltransferase, EC 2.4.2.1
   Phosphate + Nicotinate D-ribonucleoside => H+ + Ribose 1-phosphate + Niacin  (cytosol)
   Genes: AE015928_1_1929 or AE015928_1_4502
   KEGG R02295; MetaNetX MNXR102011

15. Xanthosine:orthophosphate ribosyltransferase, EC 2.4.2.1
   Phosphate + Xanthosine => Ribose 1-phosphate + XAN  (cytosol)
   Genes: AE015928_1_1929 or AE015928_1_4502
   KEGG R02297; MetaNetX MNXR103349

16. XMP:pyrophosphate phosphoribosyltransferase, EC 2.4.2.22
   PRPP + XAN => H+ + PPi + XMP  (cytosol)
   Genes: AE015928_1_435
   KEGG R02142; MetaNetX MNXR105243

17. Deoxyadenosine aminohydrolase, EC 3.5.4.4
   H+ + H2O + Deoxyadenosine => NH3 + Deoxyinosine  (cytosol)
   Genes: AE015928_1_4502
   KEGG R02556; MetaNetX MNXR97076

18. 6-thioinosine 5'-monophosphate:diphosphate phospho-D-ribosyltransferase, EC 2.4.2.8
   PRPP + Mercaptopurine <=> PPi + 6-Thioinosine 5'-monophosphate  (cytosol)
   KEGG R08237; MetaNetX MNXR95099

19. 6-methylthiopurine 5'-monophosphate ribonucleotide:diphosphate phospho-D-ribosyltransferase, EC 2.4.2.8
   PRPP + 6-Methylmercaptopurine => PPi + 6-Methylthioinosine-5'-monophosphate  (cytosol)
   KEGG R08238; MetaNetX MNXR111796

20. 6-thioguanosine monophosphate:diphosphate phospho-D-ribosyltransferase, EC 2.4.2.8
   PRPP + Thioguanine <=> PPi + 6-Thioguanosine monophosphate  (cytosol)
   KEGG R08245; MetaNetX MNXR104799

Genes: AE015928_1_3350, AE015928_1_4502, AE015928_1_1929, AE015928_1_435

Subsystem: adenine and adenosine salvage III